Metabolic pathways - Sporosarcina sp. P33 (part 7 of 7)
KEGG pathway spor01100
Organism: Sporosarcina sp. P33 (Prokaryotes > Bacteria > Bacilli > Sporosarcina)
Projected from a reference pathway through KEGG orthologs, so not all of it need apply to this organism.

Further reactions:
- L-Glutamate 5-semialdehyde <=> L-Glutamate. L-Glutamate 5-semialdehyde + NAD+ + H2O <=> L-Glutamate + NADH + H+ (R00245, EC 1.2.1.88). Catalysed by 1-pyrroline-5-carboxylate dehydrogenase: SporoP33_03680.
- 3'-Phosphoadenylyl sulfate <=> Adenylyl sulfate. 3'-Phosphoadenylyl sulfate + H2O <=> Adenylyl sulfate + Orthophosphate (R00508, EC 3.1.3.7). Catalysed by bifunctional oligoribonuclease and PAP phosphatase NrnA: SporoP33_02310.
- Parapyruvate <=> Pyruvate. Parapyruvate <=> 2 Pyruvate (R00008, EC 4.1.3.17). Catalysed by 4-hydroxy-4-methyl-2-oxoglutarate aldolase: SporoP33_10665.
- sn-Glycerol 3-phosphate <=> Glycerone phosphate. sn-Glycerol 3-phosphate + NAD+ <=> Glycerone phosphate + NADH + H+ (R00842, EC 1.1.1.94). Catalysed by glycerol-3-phosphate dehydrogenase (NAD(P)+): gpsA (SporoP33_15070).
- sn-Glycerol 3-phosphate <=> Glycerone phosphate. sn-Glycerol 3-phosphate + NADP+ <=> Glycerone phosphate + NADPH + H+ (R00844, EC 1.1.1.94). Catalysed by glycerol-3-phosphate dehydrogenase (NAD(P)+): gpsA.
- sn-Glycerol 3-phosphate <=> Glycerol. ATP + Glycerol <=> ADP + sn-Glycerol 3-phosphate (R00847, EC 2.7.1.30). Catalysed by glycerol kinase: SporoP33_10785, glpK (SporoP33_11625).
- sn-Glycerol 3-phosphate <=> Glycerone phosphate. sn-Glycerol 3-phosphate + FAD <=> Glycerone phosphate + FADH2 (R00848, EC 1.1.5.3). Catalysed by glycerol-3-phosphate dehydrogenase: SporoP33_10790, SporoP33_14660.
- sn-Glycerol 3-phosphate <=> 1-Acyl-sn-glycerol 3-phosphate. Acyl phosphate + sn-Glycerol 3-phosphate <=> 1-Acyl-sn-glycerol 3-phosphate + Orthophosphate (R12241, EC 2.3.1.275). Catalysed by acyl phosphate:glycerol-3-phosphate acyltransferase: SporoP33_00735.
- 1,2-Diacyl-sn-glycerol <=> Phosphatidate. ATP + 1,2-Diacyl-sn-glycerol <=> ADP + Phosphatidate (R02240, EC 2.7.1.107). Catalysed by diacylglycerol kinase (ATP): SporoP33_05935.
- Diglucosyldiacylglycerol <=> Glycerophosphoglycoglycerolipid. Phosphatidylglycerol + Diglucosyldiacylglycerol <=> 1,2-Diacyl-sn-glycerol + Glycerophosphoglycoglycerolipid (R05081, EC 2.7.8.20). Catalysed by lipoteichoic acid synthase: SporoP33_00140.
- alpha-Kojibiosyldiacylglycerol <=> Glycerophosphoglycoglycerolipid. Phosphatidylglycerol + alpha-Kojibiosyldiacylglycerol <=> 1,2-Diacyl-sn-glycerol + Glycerophosphoglycoglycerolipid (R10849, EC 2.7.8.20). Catalysed by lipoteichoic acid synthase: SporoP33_00140.
- Ethanolamine <=> Acetaldehyde. Ethanolamine <=> Acetaldehyde + Ammonia (R00749, EC 4.3.1.7). Catalysed by ethanolamine ammonia-lyase large subunit: SporoP33_08475; ethanolamine ammonia-lyase small subunit: SporoP33_08470; ethanolamine utilization protein EutA: SporoP33_08480.
- CDP-diacylglycerol <=> Phosphatidylglycerophosphate. CDP-diacylglycerol + sn-Glycerol 3-phosphate <=> CMP + Phosphatidylglycerophosphate (R01801, EC 2.7.8.5). Catalysed by CDP-diacylglycerol---glycerol-3-phosphate 3-phosphatidyltransferase: SporoP33_14600.
- Phosphatidylglycerophosphate <=> Phosphatidylglycerol. Phosphatidylglycerophosphate + H2O <=> Phosphatidylglycerol + Orthophosphate (R02029, EC 3.1.3.27). Catalysed by phosphatidylglycerophosphatase: SporoP33_15530.
- Cardiolipin <=> Phosphatidylglycerol. 2 Phosphatidylglycerol <=> Cardiolipin + Glycerol (R07390, EC 2.7.8.-). Catalysed by cardiolipin synthase A/B: SporoP33_07205, SporoP33_09850.
- D-Ornithine <=> 5-Amino-2-oxopentanoic acid. D-Ornithine + 2-Oxo acid <=> 5-Amino-2-oxopentanoic acid + D-Amino acid (R02459, EC 2.6.1.21). Catalysed by D-alanine transaminase: SporoP33_02560.
- Cys-Gly <=> Glycine + L-Cysteine. Cys-Gly + H2O <=> L-Cysteine + Glycine (R00899, EC 3.4.11.1). Catalysed by leucyl aminopeptidase: SporoP33_03765.
- R-S-Cysteinylglycine <=> S-Substituted L-cysteine. R-S-Cysteinylglycine + H2O <=> S-Substituted L-cysteine + Glycine (R04951, EC 3.4.11.1). Catalysed by leucyl aminopeptidase: SporoP33_03765.
- Glutathione disulfide <=> Glutathione. 2 Glutathione + NADP+ <=> Glutathione disulfide + NADPH + H+ (R00115, EC 1.8.1.7). Catalysed by glutathione reductase (NADPH): SporoP33_02710.
- Glutathione disulfide <=> Glutathione. Hydrogen peroxide + 2 Glutathione <=> Glutathione disulfide + 2 H2O (R00274, EC 1.11.1.9). Catalysed by glutathione peroxidase: SporoP33_09290.
- Nitroalkane <=> Nitrite. Ethylnitronate + Oxygen + Reduced FMN <=> Acetaldehyde + Nitrite + FMN + H2O (R00025, EC 1.13.12.16). Catalysed by nitronate monooxygenase: SporoP33_01550, SporoP33_03875, SporoP33_09560.
- (R)-Malate <=> Pyruvate. (R)-Malate + NAD+ <=> Pyruvate + CO2 + NADH + H+ (R00215, EC 1.1.1.83). Catalysed by tartrate dehydrogenase/decarboxylase / D-malate dehydrogenase: SporoP33_10630.
- 4-Carboxy-4-hydroxy-2-oxoadipate <=> Oxaloacetate. 4-Carboxy-4-hydroxy-2-oxoadipate <=> Oxaloacetate + Pyruvate (R00350, EC 4.1.3.17). Catalysed by 4-hydroxy-4-methyl-2-oxoglutarate aldolase: SporoP33_10665.
- L-Asparagine <=> L-Aspartate. L-Asparagine + H2O <=> L-Aspartate + Ammonia (R00485, EC 3.5.1.1). Catalysed by L-asparaginase: SporoP33_11955.
- ITP <=> IDP. ITP + H2O <=> IDP + Orthophosphate (R00719, EC 3.6.1.73). Catalysed by inosine/xanthosine triphosphatase: SporoP33_02530.
- ITP <=> IMP. ITP + H2O <=> IMP + Diphosphate (R00720, EC 3.6.1.66). Catalysed by XTP/dITP diphosphohydrolase: SporoP33_01860.
- ITP <=> IDP. ATP + IDP <=> ADP + ITP (R00722, EC 2.7.4.6). Catalysed by nucleoside-diphosphate kinase: SporoP33_15120.
- Ethanol <=> Acetaldehyde. Ethanol + NAD+ <=> Acetaldehyde + NADH + H+ (R00754, EC 1.1.1.1). Catalysed by S-(hydroxymethyl)glutathione dehydrogenase / alcohol dehydrogenase: SporoP33_09040; alcohol dehydrogenase: SporoP33_11600.
- D-Ribose <=> D-Ribose 5-phosphate. ATP + D-Ribose <=> ADP + D-Ribose 5-phosphate (R01051, EC 2.7.1.15). Catalysed by ribokinase: SporoP33_12105, SporoP33_12260.
- ADP-ribose <=> D-Ribose 5-phosphate. ADP-ribose + H2O <=> AMP + D-Ribose 5-phosphate (R01054, EC 3.6.1.13, 3.6.1.-). Catalysed by ADP-ribose diphosphatase: SporoP33_14875.
- Butanal <=> Butanoyl-CoA. Butanal + CoA + NAD+ <=> Butanoyl-CoA + NADH + H+ (R01172, EC 1.2.1.10). Catalysed by acetaldehyde dehydrogenase (acetylating): SporoP33_08460.
- O-Acetyl-L-homoserine <=> L-Homocysteine. O-Acetyl-L-homoserine + Hydrogen sulfide <=> L-Homocysteine + Acetate (R01287, EC 2.5.1.49). Catalysed by O-acetylhomoserine (thiol)-lyase: SporoP33_10250.
- Acyl-[acyl-carrier protein] <=> trans-2,3-Dehydroacyl-[acyl-carrier protein]. Acyl-[acyl-carrier protein] + NADP+ <=> trans-2,3-Dehydroacyl-[acyl-carrier protein] + NADPH + H+ (R01404, EC 1.3.1.10). Catalysed by enoyl-[acyl-carrier protein] reductase I: SporoP33_03250.
- 5-Methylcytosine <=> Thymine. 5-Methylcytosine + H2O <=> Thymine + Ammonia (R01411, EC 3.5.4.1). Catalysed by cytosine/creatinine deaminase: SporoP33_01100.
- Cob(I)alamin <=> Cobamide coenzyme. ATP + Cob(I)alamin <=> Triphosphate + Cobamide coenzyme (R01492, EC 2.5.1.17). Catalysed by cob(I)alamin adenosyltransferase: SporoP33_11320; cob(I)alamin adenosyltransferase: SporoP33_07675.
- Deoxycytidine <=> dCMP. ATP + Deoxycytidine <=> ADP + dCMP (R01666, EC 2.7.1.74). Catalysed by deoxyadenosine/deoxycytidine kinase: SporoP33_09330.
- (R)-S-Lactoylglutathione <=> (R)-Lactate. (R)-S-Lactoylglutathione + H2O <=> Glutathione + (R)-Lactate (R01736, EC 3.1.2.6). Catalysed by hydroxyacylglutathione hydrolase: SporoP33_00150, SporoP33_05865.
- 2-Keto-D-gluconic acid <=> D-Gluconic acid. D-Gluconic acid + NADP+ <=> 2-Keto-D-gluconic acid + NADPH + H+ (R01739, EC 1.1.1.215). Catalysed by glyoxylate/hydroxypyruvate/2-ketogluconate reductase: SporoP33_12950.
- 2-Keto-D-gluconic acid <=> D-Gluconic acid. D-Gluconic acid + FAD <=> 2-Keto-D-gluconic acid + FADH2 (R01741, EC 1.1.99.3). Catalysed by gluconate 2-dehydrogenase alpha chain: SporoP33_00560; gluconate 2-dehydrogenase gamma chain: SporoP33_00555.
- O-Acetyl-L-homoserine <=> L-Homoserine. Acetyl-CoA + L-Homoserine <=> CoA + O-Acetyl-L-homoserine (R01776, EC 2.3.1.31). Catalysed by homoserine O-succinyltransferase/O-acetyltransferase: SporoP33_02970.
- O-Acetyl-L-homoserine <=> L-Homocysteine. O-Acetyl-L-homoserine + Thiosulfate + Thioredoxin + H+ <=> L-Homocysteine + Sulfite + Thioredoxin disulfide + Acetate (R02026). Catalysed by cystathionine gamma-synthase: SporoP33_06145; O-acetylhomoserine (thiol)-lyase: SporoP33_10250.
- Imidazole-4-acetaldehyde <=> Imidazole-4-acetate. Imidazole-4-acetaldehyde + NAD+ + H2O <=> Imidazole-4-acetate + NADH + H+ (R04065, EC 1.2.1.3). Catalysed by aldehyde dehydrogenase (NAD+): SporoP33_00785, SporoP33_08900, SporoP33_13415.
- (S)-Lactaldehyde <=> Methylglyoxal. (S)-Lactaldehyde + NADP+ <=> Methylglyoxal + NADPH + H+ (R02260, EC 1.1.1.283). Catalysed by methylglyoxal/glyoxal reductase: SporoP33_05080.
- Nicotinamide-beta-riboside <=> Nicotinamide. Nicotinamide-beta-riboside + Orthophosphate <=> Nicotinamide + alpha-D-Ribose 1-phosphate (R02294, EC 2.4.2.1). Catalysed by purine-nucleoside phosphorylase: SporoP33_00930.
- Nicotinamide D-ribonucleotide <=> NAD+. ATP + Nicotinamide D-ribonucleotide <=> Diphosphate + NAD+ (R00137, EC 2.7.7.18). Catalysed by nicotinate-nucleotide adenylyltransferase: nadD.
- L-Rhamnonate <=> 2-Dehydro-3-deoxy-L-rhamnonate. L-Rhamnonate <=> 2-Dehydro-3-deoxy-L-rhamnonate + H2O (R03774, EC 4.2.1.90). Catalysed by L-rhamnonate dehydratase: SporoP33_06685.
- Deoxycytidine <=> Deoxyuridine. Deoxycytidine + H2O <=> Deoxyuridine + Ammonia (R02485, EC 3.5.4.5). Catalysed by cytidine deaminase: SporoP33_15705.
- Deoxyuridine <=> dUMP. ATP + Deoxyuridine <=> ADP + dUMP (R02099, EC 2.7.1.21). Catalysed by thymidine kinase: SporoP33_11450.
- Deoxyuridine <=> Uracil. Deoxyuridine + Orthophosphate <=> Uracil + 2-Deoxy-D-ribose 1-phosphate (R02484, EC 2.4.2.2, 2.4.2.1). Catalysed by pyrimidine-nucleoside phosphorylase: deoA; purine-nucleoside phosphorylase: SporoP33_00930.
- (R)-S-Lactoylglutathione <=> Methylglyoxal. (R)-S-Lactoylglutathione <=> Glutathione + Methylglyoxal (R02530, EC 4.4.1.5). Catalysed by lactoylglutathione lyase: SporoP33_05870.
- 2-Deoxy-D-ribose 1-phosphate <=> 2-Deoxy-D-ribose 5-phosphate (R02749, EC 5.4.2.7). Catalysed by phosphopentomutase: SporoP33_14895.
- 2-Deoxy-D-ribose 5-phosphate <=> D-Glyceraldehyde 3-phosphate. 2-Deoxy-D-ribose 5-phosphate <=> D-Glyceraldehyde 3-phosphate + Acetaldehyde (R01066, EC 4.1.2.4). Catalysed by deoxyribose-phosphate aldolase: SporoP33_15650.
- 2-Deoxy-D-ribose 5-phosphate <=> Deoxyribose. 2-Deoxy-D-ribose 5-phosphate + ADP <=> Deoxyribose + ATP (R02750, EC 2.7.1.15). Catalysed by ribokinase: SporoP33_12105, SporoP33_12260.
- 3-Oxoacyl-[acyl-carrier protein] <=> (3R)-3-Hydroxyacyl-[acyl-carrier protein]. (3R)-3-Hydroxyacyl-[acyl-carrier protein] + NADP+ <=> 3-Oxoacyl-[acyl-carrier protein] + NADPH + H+ (R02767, EC 1.1.1.100). Catalysed by 3-oxoacyl-[acyl-carrier protein] reductase: SporoP33_02790, SporoP33_14110, SporoP33_14585.
- (3R)-3-Hydroxyacyl-[acyl-carrier protein] <=> trans-2,3-Dehydroacyl-[acyl-carrier protein]. (3R)-3-Hydroxyacyl-[acyl-carrier protein] <=> trans-2,3-Dehydroacyl-[acyl-carrier protein] + H2O (R10208, EC 4.2.1.59). Catalysed by 3-hydroxyacyl-[acyl-carrier-protein] dehydratase: SporoP33_11650.
- UDP-N-acetylmuramoyl-L-alanine <=> UDP-N-acetylmuramoyl-L-alanyl-D-glutamate. ATP + UDP-N-acetylmuramoyl-L-alanine + D-Glutamate <=> ADP + Orthophosphate + UDP-N-acetylmuramoyl-L-alanyl-D-glutamate (R02783, EC 6.3.2.9). Catalysed by UDP-N-acetylmuramoylalanine--D-glutamate ligase: murD (SporoP33_13845).
- UDP-N-acetylmuramoyl-L-alanyl-D-glutamate <=> UDP-N-acetylmuramoyl-L-alanyl-gamma-D-glutamyl-L-lysine. ATP + UDP-N-acetylmuramoyl-L-alanyl-D-glutamate + L-Lysine <=> ADP + Orthophosphate + UDP-N-acetylmuramoyl-L-alanyl-gamma-D-glutamyl-L-lysine (R02786, EC 6.3.2.7). Catalysed by UDP-N-acetylmuramoyl-L-alanyl-D-glutamate-L-lysine ligase: SporoP33_13420.
- UDP-N-acetylmuramoyl-L-alanyl-gamma-D-glutamyl-L-lysine <=> UDPMurNAc(oyl-L-Ala-D-gamma-Glu-L-Lys-D-Ala-D-Ala). ATP + UDP-N-acetylmuramoyl-L-alanyl-gamma-D-glutamyl-L-lysine + D-Alanyl-D-alanine <=> ADP + Orthophosphate + UDPMurNAc(oyl-L-Ala-D-gamma-Glu-L-Lys-D-Ala-D-Ala) (R04573, EC 6.3.2.10). Catalysed by UDP-N-acetylmuramoyl-tripeptide--D-alanyl-D-alanine ligase: SporoP33_07165.
- UDPMurNAc(oyl-L-Ala-D-gamma-Glu-L-Lys-D-Ala-D-Ala) <=> MurAc(oyl-L-Ala-D-gamma-Glu-L-Lys-D-Ala-D-Ala)-diphospho-undecaprenol. UDPMurNAc(oyl-L-Ala-D-gamma-Glu-L-Lys-D-Ala-D-Ala) + di-trans,poly-cis-Undecaprenyl phosphate <=> UMP + MurAc(oyl-L-Ala-D-gamma-Glu-L-Lys-D-Ala-D-Ala)-diphospho-undecaprenol (R05629, EC 2.7.8.13). Catalysed by phospho-N-acetylmuramoyl-pentapeptide-transferase: SporoP33_13840.
- MurAc(oyl-L-Ala-D-gamma-Glu-L-Lys-D-Ala-D-Ala)-diphospho-undecaprenol <=> Undecaprenyl-diphospho-N-acetylmuramoyl-(N-acetylglucosamine)-L-alanyl-gamma-D-glutamyl-L-lysyl-D-alanyl-D-alanine. MurAc(oyl-L-Ala-D-gamma-Glu-L-Lys-D-Ala-D-Ala)-diphospho-undecaprenol + UDP-N-acetyl-alpha-D-glucosamine <=> Undecaprenyl-diphospho-N-acetylmuramoyl-(N-acetylglucosamine)-L-alanyl-gamma-D-glutamyl-L-lysyl-D-alanyl-D-alanine + UDP (R05662, EC 2.4.1.227). Catalysed by UDP-N-acetylglucosamine--N-acetylmuramyl-(pentapeptide) pyrophosphoryl-undecaprenol N-acetylglucosamine transferase: SporoP33_00905.
- Undecaprenyl-diphospho-N-acetylmuramoyl-(N-acetylglucosamine)-L-alanyl-gamma-D-glutamyl-L-lysyl-D-alanyl-D-alanine <=> Undecaprenyl-diphospho-N-acetylmuramoyl-(N-acetylglucosamine)-L-alanyl-gamma-D-glutamyl-L-lysyl-(L-alanyl)-D-alanyl-D-alanine. L-Alanyl-tRNA + Undecaprenyl-diphospho-N-acetylmuramoyl-(N-acetylglucosamine)-L-alanyl-gamma-D-glutamyl-L-lysyl-D-alanyl-D-alanine <=> tRNA(Ala) + Undecaprenyl-diphospho-N-acetylmuramoyl-(N-acetylglucosamine)-L-alanyl-gamma-D-glutamyl-L-lysyl-(L-alanyl)-D-alanyl-D-alanine (R08779, EC 2.3.2.10). Catalysed by serine/alanine adding enzyme: SporoP33_05385.
- XTP <=> Xanthosine 5'-phosphate. XTP + H2O <=> Xanthosine 5'-phosphate + Diphosphate (R02720, EC 3.6.1.66). Catalysed by XTP/dITP diphosphohydrolase: SporoP33_01860.
- Pantetheine <=> Pantetheine 4'-phosphate. ATP + Pantetheine <=> ADP + Pantetheine 4'-phosphate (R02971, EC 2.7.1.33). Catalysed by type III pantothenate kinase: SporoP33_09695.
- UDP-N-acetylmuramoyl-L-alanine <=> UDP-N-acetylmuramate. ATP + UDP-N-acetylmuramate + L-Alanine <=> ADP + Orthophosphate + UDP-N-acetylmuramoyl-L-alanine (R03193, EC 6.3.2.8). Catalysed by UDP-N-acetylmuramate--alanine ligase: SporoP33_02505.
- O-Acetyl-L-homoserine <=> L-Cystathionine. O-Acetyl-L-homoserine + L-Cysteine <=> L-Cystathionine + Acetate (R03217, EC 2.5.1.48). Catalysed by cystathionine gamma-synthase: SporoP33_06145.
- 4-Trimethylammoniobutanal <=> 4-Trimethylammoniobutanoate. 4-Trimethylammoniobutanal + NAD+ + H2O <=> 4-Trimethylammoniobutanoate + NADH + H+ (R03283, EC 1.2.1.3). Catalysed by aldehyde dehydrogenase (NAD+): SporoP33_00785, SporoP33_08900, SporoP33_13415.
- 3-Hydroxyphenylacetate <=> 3,4-Dihydroxyphenylacetate. 3-Hydroxyphenylacetate + Oxygen + NADH + H+ <=> 3,4-Dihydroxyphenylacetate + NAD+ + H2O (R03299, EC 1.14.14.9). Catalysed by 4-hydroxyphenylacetate 3-monooxygenase: SporoP33_07570.
- 2-Carboxy-2,5-dihydro-5-oxofuran-2-acetate <=> 2-Oxo-2,3-dihydrofuran-5-acetate. 2-Carboxy-2,5-dihydro-5-oxofuran-2-acetate <=> 2-Oxo-2,3-dihydrofuran-5-acetate + CO2 (R03470, EC 4.1.1.44). Catalysed by 4-carboxymuconolactone decarboxylase: SporoP33_02415, SporoP33_06660.
- 2',3'-Cyclic AMP <=> 3'-AMP. 2',3'-Cyclic AMP + H2O <=> 3'-AMP (R03537, EC 3.1.4.16). Catalysed by 2',3'-cyclic-nucleotide 2'-phosphodiesterase: SporoP33_14620.
- 2',3'-Cyclic UMP <=> 3'-UMP. 2',3'-Cyclic UMP + H2O <=> 3'-UMP (R03538, EC 3.1.4.16). Catalysed by 2',3'-cyclic-nucleotide 2'-phosphodiesterase: SporoP33_14620.
- Carbamate <=> Carbamoyl phosphate. ATP + Carbamate <=> ADP + Carbamoyl phosphate (R01395, EC 6.3.5.5). Catalysed by carbamoyl-phosphate synthase large subunit: SporoP33_13985; carbamoyl-phosphate synthase small subunit: SporoP33_13980.
- D-Allose 6-phosphate <=> D-Allulose 6-phosphate (R09030, EC 5.3.1.6). Catalysed by ribose 5-phosphate isomerase B: SporoP33_11495.
- L-Selenocysteine <=> L-Alanine + Hydrogen selenide. L-Selenocysteine + Reduced acceptor <=> Hydrogen selenide + L-Alanine + Acceptor (R03599, EC 4.4.1.16). Catalysed by cysteine desulfurase / selenocysteine lyase: SporoP33_03895.
- Hydrogen selenide <=> Selenophosphoric acid. ATP + Hydrogen selenide + H2O <=> AMP + Selenophosphoric acid + Orthophosphate (R03595, EC 2.7.9.3). Catalysed by selenide, water dikinase: SporoP33_08630.
- Phylloquinone <=> Phylloquinol. Phylloquinone + NADH + H+ <=> Phylloquinol + NAD+ (R03816, EC 1.6.5.2). Catalysed by NAD(P)H dehydrogenase (quinone): SporoP33_06220, SporoP33_09915.
- Glutaminyl-tRNA <=> L-Glutamyl-tRNA(Gln). Glutaminyl-tRNA + L-Glutamate + Orthophosphate + ADP <=> L-Glutamyl-tRNA(Gln) + L-Glutamine + ATP + H2O (R03905, EC 6.3.5.7). Catalysed by aspartyl-tRNA(Asn)/glutamyl-tRNA(Gln) amidotransferase subunit A: gatA (SporoP33_05950).
- L-Glutamyl-tRNA(Gln) <=> L-Glutamate. ATP + L-Glutamate + tRNA(Gln) <=> AMP + Diphosphate + L-Glutamyl-tRNA(Gln) (R03651, EC 6.1.1.24). Catalysed by nondiscriminating glutamyl-tRNA synthetase: SporoP33_08000.
- 2',3'-Cyclic CMP <=> 3'-CMP. 2',3'-Cyclic CMP + H2O <=> 3'-CMP (R03929, EC 3.1.4.16). Catalysed by 2',3'-cyclic-nucleotide 2'-phosphodiesterase: SporoP33_14620.
- 2-Methylbut-2-enoyl-CoA <=> (S)-2-Methylbutanoyl-CoA. (S)-2-Methylbutanoyl-CoA + Acceptor <=> 2-Methylbut-2-enoyl-CoA + Reduced acceptor (R03172, EC 1.3.8.1, 1.3.8.7). Catalysed by butyryl-CoA dehydrogenase: SporoP33_11380; acyl-CoA dehydrogenase: SporoP33_01585, SporoP33_06795, SporoP33_06845.
- 5-Hydroxyindoleacetaldehyde <=> 5-Hydroxyindoleacetate. 5-Hydroxyindoleacetaldehyde + NAD+ + H2O <=> 5-Hydroxyindoleacetate + H+ + NADH (R04903, EC 1.2.1.3). Catalysed by aldehyde dehydrogenase (NAD+): SporoP33_00785, SporoP33_08900, SporoP33_13415.
- L-Selenocysteine <=> L-Selenocystathionine. O-Phosphorylhomoserine + L-Selenocysteine <=> L-Selenocystathionine + Orthophosphate (R04944, EC 2.5.1.48). Catalysed by cystathionine gamma-synthase: SporoP33_06145.
- L-Selenocystathionine <=> Selenohomocysteine. L-Selenocystathionine + H2O <=> Selenohomocysteine + Ammonia + Pyruvate (R04941, EC 4.4.1.13). Catalysed by cysteine-S-conjugate beta-lyase: SporoP33_07425.
- Selenohomocysteine <=> L-Selenomethionine. Selenohomocysteine + 5-Methyltetrahydropteroyltri-L-glutamate <=> L-Selenomethionine + Tetrahydropteroyltri-L-glutamate (R09365, EC 2.1.1.13, 2.1.1.14). Catalysed by 5-methyltetrahydrofolate--homocysteine methyltransferase: SporoP33_08065; 5-methyltetrahydropteroyltriglutamate--homocysteine methyltransferase: SporoP33_03125; methionine synthase / methylenetetrahydrofolate reductase (NADH): SporoP33_08060.
- L-Selenomethionine <=> Methaneselenol. L-Selenomethionine + H2O <=> Methaneselenol + Ammonia + 2-Oxobutanoate (R04770, EC 4.4.1.11). Catalysed by methionine-gamma-lyase: SporoP33_02425.
- L-Selenomethionine <=> Selenomethionyl-tRNA(Met). ATP + L-Selenomethionine + tRNA(Met) <=> AMP + Diphosphate + Selenomethionyl-tRNA(Met) (R04773, EC 6.1.1.10). Catalysed by methionyl-tRNA synthetase: SporoP33_09520.
- L-Selenocysteine <=> L-Selenocystathionine. O-Succinyl-L-homoserine + L-Selenocysteine <=> L-Selenocystathionine + Succinate (R04946, EC 2.5.1.48). Catalysed by cystathionine gamma-synthase: SporoP33_06145.
- 2',3'-Cyclic GMP <=> Guanosine 3'-phosphate. 2',3'-Cyclic GMP + H2O <=> Guanosine 3'-phosphate (R05135, EC 3.1.4.16). Catalysed by 2',3'-cyclic-nucleotide 2'-phosphodiesterase: SporoP33_14620.
- trans-3-Chloroacrylic acid <=> trans-3-Chloroallyl aldehyde. trans-3-Chloroallyl aldehyde + H2O <=> trans-3-Chloroacrylic acid + 2 H+ (R05237, EC 1.2.1.3). Catalysed by aldehyde dehydrogenase (NAD+): SporoP33_00785, SporoP33_08900, SporoP33_13415.
- trans-3-Chloroallyl aldehyde <=> trans-3-Chloro-2-propene-1-ol. trans-3-Chloro-2-propene-1-ol + NAD+ <=> trans-3-Chloroallyl aldehyde + NADH + H+ (R05233, EC 1.1.1.1). Catalysed by S-(hydroxymethyl)glutathione dehydrogenase / alcohol dehydrogenase: SporoP33_09040; alcohol dehydrogenase: SporoP33_11600.
- cis-3-Chloroacrylic acid <=> cis-3-Chloroallyl aldehyde. cis-3-Chloroallyl aldehyde + H2O <=> cis-3-Chloroacrylic acid + 2 H+ (R05238, EC 1.2.1.3). Catalysed by aldehyde dehydrogenase (NAD+): SporoP33_00785, SporoP33_08900, SporoP33_13415.
- cis-3-Chloroallyl aldehyde <=> cis-3-Chloro-2-propene-1-ol. cis-3-Chloro-2-propene-1-ol + NAD+ <=> cis-3-Chloroallyl aldehyde + NADH + H+ (R05234, EC 1.1.1.1). Catalysed by S-(hydroxymethyl)glutathione dehydrogenase / alcohol dehydrogenase: SporoP33_09040; alcohol dehydrogenase: SporoP33_11600.
- Chloroacetic acid <=> Chloroacetaldehyde. Chloroacetaldehyde + NAD+ + H2O <=> Chloroacetic acid + NADH + H+ (R05286, EC 1.2.1.3). Catalysed by aldehyde dehydrogenase (NAD+): SporoP33_00785, SporoP33_08900, SporoP33_13415.
- Chloroacetic acid <=> Glycolate. Chloroacetic acid + H2O <=> Glycolate + Hydrochloric acid (R05287, EC 3.8.1.2). Catalysed by 2-haloacid dehalogenase: SporoP33_12945.
- Adipyl-CoA <=> 5-Carboxy-2-pentenoyl-CoA. Adipyl-CoA + FAD <=> 5-Carboxy-2-pentenoyl-CoA + FADH2 (R06943, EC 1.3.99.-). Catalysed by acyl-CoA dehydrogenase: SporoP33_01580.
- 4-Chlorocatechol <=> 5-Chloro-2-hydroxymuconic semialdehyde. 4-Chlorocatechol + Oxygen <=> 5-Chloro-2-hydroxymuconic semialdehyde (R05406, EC 1.13.11.2). Catalysed by catechol 2,3-dioxygenase: SporoP33_03085.
- Cobalt-precorrin 3 <=> Cobalt-precorrin 4. Cobalt-precorrin 3 + S-Adenosyl-L-methionine <=> Cobalt-precorrin 4 + S-Adenosyl-L-homocysteine (R05809, EC 2.1.1.131). Catalysed by precorrin-3B C17-methyltransferase / cobalt-factor III methyltransferase: SporoP33_04320.
- L-Allothreonine <=> Glycine. L-Allothreonine <=> Glycine + Acetaldehyde (R06171, EC 4.1.2.48). Catalysed by threonine aldolase: SporoP33_01115.
- (R,R)-Tartaric acid <=> 2-Hydroxy-3-oxosuccinate. (R,R)-Tartaric acid + NAD+ <=> 2-Hydroxy-3-oxosuccinate + NADH + H+ (R06180, EC 1.1.1.93). Catalysed by tartrate dehydrogenase/decarboxylase / D-malate dehydrogenase: SporoP33_10630.
- (R)-Lipoate <=> Lipoyl-AMP. ATP + (R)-Lipoate <=> Diphosphate + Lipoyl-AMP (R07770, EC 6.3.1.20). Catalysed by lipoate---protein ligase: SporoP33_12790.
- (S)-2-Aminobutanoate <=> 2-Oxobutanoate. (S)-2-Aminobutanoate + 2-Oxoglutarate <=> 2-Oxobutanoate + L-Glutamate (R10991, EC 2.6.1.42). Catalysed by branched-chain amino acid aminotransferase: SporoP33_14830, SporoP33_15435.
- (S)-2-Aminobutanoate <=> gamma-L-Glutamyl-L-2-aminobutyrate. ATP + L-Glutamate + (S)-2-Aminobutanoate <=> ADP + Orthophosphate + gamma-L-Glutamyl-L-2-aminobutyrate (R10993, EC 6.3.2.2). Catalysed by glutamate---cysteine ligase: SporoP33_09050.
- (R)-Lipoate <=> Enzyme N6-(lipoyl)lysine. ATP + (R)-Lipoate + [Lipoyl-carrier protein]-L-lysine <=> Protein N6-(lipoyl)lysine + AMP + Diphosphate (R11143, EC 6.3.1.20). Catalysed by lipoate---protein ligase: SporoP33_12790.
- Acyl-[acyl-carrier protein] <=> Acyl phosphate. Acyl-[acyl-carrier protein] + Orthophosphate <=> Acyl phosphate + Acyl-carrier protein (R12240, EC 2.3.1.274). Catalysed by phosphate acyltransferase: SporoP33_14100.
- (R)-Lipoate <=> Lipoylprotein. ATP + (R)-Lipoate + Glycine cleavage system H <=> Lipoylprotein + AMP + Diphosphate (R12433, EC 6.3.1.20). Catalysed by lipoate---protein ligase: SporoP33_12790.
- Dihydrolipoate <=> Dihydrolipoyl-AMP. ATP + Dihydrolipoate <=> Dihydrolipoyl-AMP + Diphosphate (R12434). Catalysed by lipoate---protein ligase: SporoP33_12790.
- Acyl-[acyl-carrier protein] + Malonyl-[acyl-carrier protein] <=> 3-Oxoacyl-[acyl-carrier protein] + CO2 + Acyl-carrier protein (R02768, EC 2.3.1.179). Catalysed by 3-oxoacyl-[acyl-carrier-protein] synthase II: SporoP33_13260.

Other genes on the map:
- SporoP33_11555: F0F1 ATP synthase subunit alpha [K02111; EC 7.1.2.2, 7.2.2.1]
- SporoP33_11565: F0F1 ATP synthase subunit beta [K02112; EC 7.1.2.2, 7.2.2.1]
- SporoP33_11550: F0F1 ATP synthase subunit delta [K02113]
- SporoP33_11570: F0F1 ATP synthase subunit epsilon [K02114]
- SporoP33_11560: F0F1 ATP synthase subunit gamma [K02115]
- SporoP33_13655: cytochrome ubiquinol oxidase subunit I [K02274; EC 7.1.1.9]
- SporoP33_04255: hypothetical protein [K02275; EC 7.1.1.9]
- SporoP33_12645: cytochrome B5 [K02275; EC 7.1.1.9]
- SporoP33_13665: cytochrome B6 [K02277; EC 7.1.1.9]
- SporoP33_12655: glucosamine-6-phosphate deaminase [K02564; EC 3.5.99.6]
- SporoP33_02460: peptidoglycan glycosyltransferase [K03693]
- SporoP33_03780: NADH dehydrogenase [K03885; EC 1.6.5.9]
- SporoP33_15180: cytochrome b6 [K03887; EC 7.1.1.8]
- SporoP33_01000: hypothetical protein [K07258; EC 3.4.16.4]
- SporoP33_09300: D-alanyl-D-alanine carboxypeptidase [K07258; EC 3.4.16.4]
- SporoP33_14950: D-alanyl-D-alanine carboxypeptidase [K07258; EC 3.4.16.4]
- SporoP33_06975: D-alanyl-D-alanine carboxypeptidase [K07259; EC 3.4.16.4, 3.4.21.-]
- SporoP33_07210: D-alanyl-D-alanine carboxypeptidase [K07260; EC 3.4.17.14]
- SporoP33_13835: stage V sporulation protein [K08384]
- SporoP33_13830: penicillin-binding protein [K08724]
- SporoP33_06640: LL-diaminopimelate aminotransferase [K08969; EC 2.6.1.117]
- SporoP33_04195: penicillin-binding protein [K12555; EC 2.4.99.28, 3.4.16.4]
- SporoP33_03715: penicillin-binding protein [K18770; EC 2.4.99.28, 3.4.16.4]
- SporoP33_10805: hypothetical protein [K19200]
- SporoP33_11255: penicillin-binding protein [K21464; EC 2.4.99.28, 3.4.16.4]
- SporoP33_00110: penicillin-binding protein [K21465]
- SporoP33_13205: hypothetical protein [K29029; EC 5.3.2.2]

Modules complete in this genome:
- Lysine biosynthesis, DAP dehydrogenase pathway, aspartate => lysine (M00526)
- Valine/isoleucine biosynthesis, pyruvate => valine / 2-oxobutanoate => isoleucine (M00019)
- Serine biosynthesis, glycerate-3P => serine (M00020)
- Cysteine biosynthesis, serine => cysteine (M00021)
- Shikimate pathway, phosphoenolpyruvate + erythrose-4P => chorismate (M00022)
- Riboflavin biosynthesis, plants and bacteria, GTP => riboflavin/FMN/FAD (M00125)
- Tetrahydrofolate biosynthesis, GTP => THF (M00126)
- C10-C20 isoprenoid biosynthesis, bacteria (M00364)
- Ornithine biosynthesis, glutamate => ornithine (M00028)
- Guanine ribonucleotide biosynthesis, IMP => GDP,GTP (M00050)
- Pyrimidine ribonucleotide biosynthesis, UMP => UDP/UTP,CDP/CTP (M00052)
- Ectoine biosynthesis, aspartate => ectoine (M00033)
- Deoxyribonucleotide biosynthesis, ADP/GDP/CDP/UDP => dATP/dGTP/dCTP/dUTP (M00053)
- beta-Oxidation, acyl-CoA synthesis (M00086)
- Polyamine biosynthesis, arginine => agmatine => putrescine => spermidine (M00133)
- C1-unit interconversion, prokaryotes (M00140)
- Citrate cycle, first carbon oxidation, oxaloacetate => 2-oxoglutarate (M00010)
- Citrate cycle, second carbon oxidation, 2-oxoglutarate => oxaloacetate (M00011)
- Glyoxylate cycle (M00012)
- Glycolysis, core module involving three-carbon compounds (M00002)
- Gluconeogenesis, oxaloacetate => fructose-6P (M00003)
- PRPP biosynthesis, ribose-5P => PRPP (M00005)
- NAD biosynthesis, aspartate => quinolinate => NAD (M00115)
- Pantothenate biosynthesis, valine/L-aspartate => pantothenate (M00119)
- Pentose phosphate pathway, non-oxidative phase, fructose-6P => ribose-5P (M00007)
- Citrate cycle (TCA cycle, Krebs cycle) (M00009)
- Proline biosynthesis, glutamate => proline (M00015)
- Methionine biosynthesis, aspartate => homoserine => methionine (M00017)
- Threonine biosynthesis, aspartate => homoserine => threonine (M00018)
- Coenzyme A biosynthesis, pantothenate => CoA (M00120)
- Cobalamin biosynthesis, cobyrinate a,c-diamide => cobalamin (M00122)
- C5 isoprenoid biosynthesis, non-mevalonate pathway (M00096)
- Assimilatory sulfate reduction, sulfate => H2S (M00176)
- Cytochrome bc1 complex respiratory unit (M00151)
- Cytochrome c oxidase, prokaryotes (M00155)
- Glycine cleavage system (M00621)
- Isoleucine biosynthesis, threonine => 2-oxobutanoate => isoleucine (M00570)
- F-type ATPase, prokaryotes and chloroplasts (M00157)
- Phosphate acetyltransferase-acetate kinase pathway, acetyl-CoA => acetate (M00579)
- Leucine biosynthesis, 2-oxoisovalerate => 2-oxoisocaproate (M00432)
- Fatty acid biosynthesis, initiation (M00082)
- Fatty acid biosynthesis, elongation (M00083)
- Pyruvate oxidation, pyruvate => acetyl-CoA (M00307)
- beta-Oxidation (M00087)
- Phosphatidylethanolamine (PE) biosynthesis, PA => PS => PE (M00093)
- Arginine biosynthesis, ornithine => arginine (M00844)
- Siroheme biosynthesis, glutamyl-tRNA => siroheme (M00846)
- Lipoic acid biosynthesis, animals and bacteria, octanoyl-ACP => dihydrolipoyl-H => dihydrolipoyl-E2 (M00883)
- Molybdenum cofactor biosynthesis, GTP => molybdenum cofactor (M00880)
- Proline degradation, proline => glutamate (M00970)
- Proline metabolism (M00972)
- Heme biosynthesis, bacteria, glutamyl-tRNA => coproporphyrin III => heme (M00926)
- Thiamine salvage pathway, HMP/HET => TMP (M00899)
- Dimethylsulfoniopropionate (DMSP) degradation, cleavage pathway, DMSP => propionyl-CoA (M00993)
- UDP-ManNAcA biosynthesis, UDP-GlcNAc => UDP-ManNAcA (M01014)

Related pathways:
- Glycolysis / Gluconeogenesis; Citrate cycle (TCA cycle); Pentose phosphate pathway; Pentose and glucuronate interconversions; Fructose and mannose metabolism; Fatty acid biosynthesis; Fatty acid degradation; Steroid biosynthesis; Ubiquinone and other terpenoid-quinone biosynthesis; Oxidative phosphorylation; Arginine biosynthesis; Purine metabolism; Pyrimidine metabolism; Alanine, aspartate and glutamate metabolism; Glycine, serine and threonine metabolism; Monobactam biosynthesis; Cysteine and methionine metabolism; Valine, leucine and isoleucine degradation; Valine, leucine and isoleucine biosynthesis; Lysine biosynthesis; Lysine degradation; Penicillin and cephalosporin biosynthesis; Arginine and proline metabolism; Carbapenem biosynthesis; Histidine metabolism; Tyrosine metabolism; Phenylalanine metabolism; Chlorocyclohexane and chlorobenzene degradation; Benzoate degradation; Tryptophan metabolism; Phenylalanine, tyrosine and tryptophan biosynthesis; Novobiocin biosynthesis; beta-Alanine metabolism; Taurine and hypotaurine metabolism; Selenocompound metabolism; Cyanoamino acid metabolism; D-Amino acid metabolism; Glutathione metabolism; Starch and sucrose metabolism; Amino sugar and nucleotide sugar metabolism; Lipopolysaccharide biosynthesis; O-Antigen nucleotide sugar biosynthesis; O-Antigen repeat unit biosynthesis; Exopolysaccharide biosynthesis; Peptidoglycan biosynthesis; Teichoic acid biosynthesis; Glycerolipid metabolism; Inositol phosphate metabolism; Glycerophospholipid metabolism; alpha-Linolenic acid metabolism; Pyruvate metabolism; Xylene degradation; Chloroalkane and chloroalkene degradation; Naphthalene degradation; Glyoxylate and dicarboxylate metabolism; Propanoate metabolism; Styrene degradation; Butanoate metabolism; C5-Branched dibasic acid metabolism; One carbon pool by folate; Methane metabolism; Carbon fixation by Calvin cycle; Other carbon fixation pathways; Thiamine metabolism; Riboflavin metabolism; Vitamin B6 metabolism; Nicotinate and nicotinamide metabolism; Pantothenate and CoA biosynthesis; Biotin metabolism; Lipoic acid metabolism; Folate biosynthesis; Porphyrin metabolism; Terpenoid backbone biosynthesis; Carotenoid biosynthesis; Pinene, camphor and geraniol degradation; Sesquiterpenoid and triterpenoid biosynthesis; Nitrogen metabolism; Sulfur metabolism; Biosynthesis of various plant secondary metabolites
